model (lasillje/MSC-Thermo): genome-scale metabolic model of an organism or community that the file does not name
File model.sbml in the GitHub repository lasillje/MSC-Thermo.

The model has 601 reactions, 438 metabolites and 0 genes. Metabolites by compartment: cytosol 398, extracellular space 40.
The model file names no subsystems; reactions are grouped by the subsystem or pathway that their identifiers have in BiGG, VMH, KEGG or MetaCyc, so a group may be only a fragment of its pathway.

Subsystems (reactions, genes):
- Nucleotide Salvage Pathway: 79, 0
- Alternate Carbon Metabolism: 52, 0
- Cofactor and Prosthetic Group Biosynthesis: 51, 0
- Transport: 41, 0
- Arginine and proline metabolism: 40, 0
- Reactions with no subsystem: 38, 0
- Cell Envelope Biosynthesis: 29, 0
- Purine and Pyrimidine Biosynthesis: 23, 0
- Oxidative Phosphorylation: 20, 0
- Transport, extracellular: 20, 0
- Tyrosine, Tryptophan, and Phenylalanine Metabolism: 19, 0
- Lipopolysaccharide Biosynthesis / Recycling: 18, 0
- Glycolysis / Gluconeogenesis: 18, 0
- Valine, leucine, and isoleucine metabolism: 12, 0
- Membrane Lipid Metabolism: 12, 0
- Threonine and Lysine Metabolism: 12, 0
- Citric Acid Cycle: 10, 0
- Pentose phosphate pathway: 10, 0
- Exchange and demand reactions: 10, 0
- Histidine metabolism: 8, 0
- Cysteine Metabolism: 7, 0
- Alanine and Aspartate Metabolism: 7, 0
- Folate Metabolism: 7, 0
- Anaplerotic Reactions: 6, 0
- Pyruvate metabolism: 5, 0
- Methionine Metabolism: 5, 0
- Glutamate metabolism: 5, 0
- Glyoxylate Metabolism: 4, 0
- ATP-driven transport: 4, 0
- Glycine, serine, alanine, and threonine metabolism: 3, 0
- Methylglyoxal Metabolism: 3, 0
- Glycine and Serine Metabolism: 3, 0
- Fatty Acid Metabolism: 2, 0
- Glycerophospholipid metabolism: 2, 0
- Glycine, serine and threonine metabolism: 1, 0
- Alternate Carbon and Nitrogen source, Amines and Polyamines Metabolism: 1, 0
- ROS Detoxification: 1, 0
- Galactose metabolism: 1, 0
- Propanoate metabolism: 1, 0
- Peptidoglycan Metabolism: 1, 0
- Purine synthesis: 1, 0
- Amino acids and related molecules: 1, 0
- Glyoxylate and dicarboxylate metabolism: 1, 0
- ARG transport: 1, 0
- Putative Transporters: 1, 0
- Energy Metabolism: 1, 0
- Oxidoreduction of electron transfer metabolites: 1, 0
- ORN transport: 1, 0
- SUCC transport: 1, 0
- FUM transport: 1, 0

Biomass reaction biomass: 0.05 5-Methyltetrahydrofolate + 5e-05 Acetyl-CoA + 0.488 ala-L + 0.001 AMP C10H12N5O7P + 0.281 arg-L + 0.229 asn-L + 0.229 asp-L + 54.1352 ATP C10H12N5O13P3 + 0.000129 clpnEC + 6e-06 Coenzyme A + 0.126 CTP C9H12N3O14P3 + 0.087 cys-L + 0.0247 DATP C10H12N5O12P3 + 0.0254 DCTP C9H12N3O13P3 + 0.0254 DGTP C10H12N5O13P3 + 0.0247 DTTP C10H13N2O14P3 + 1e-05 Flavin adenine dinucleotide oxidized + 0.25 gln-L + 0.25 glu-L + 0.582 Glycine + 0.154 Glycogen C6H10O5 + 0.203 GTP C10H12N5O14P3 + 53.95 H2O + 0.09 his-L + 0.276 ile-L + 0.428 leu-L + 0.0084 lpsEC + 0.326 lys-L + 0.146 met-L + 0.00215 Nicotinamide adenine dinucleotide + 5e-05 Nicotinamide adenine dinucleotide - reduced + 0.00013 Nicotinamide adenine dinucleotide phosphate + 0.0004 Nicotinamide adenine dinucleotide phosphate - reduced + 0.001935 peEC + 0.0276 peptidoEC + 0.000464 pgEC + 0.176 phe-L + 0.21 pro-L + 5.2e-05 psEC + 0.035 Putrescine + 0.205 ser-L + 0.007 Spermidine + 3e-06 Succinyl-CoA + 0.241 thr-L + 0.054 trp-L + 0.131 tyr-L + 0.003 UDPglucose + 0.136 UTP C9H11N2O15P3 + 0.402 val-L => 53.95 ADP C10H12N5O10P2 + 53.952 Phosphate + 0.7302 Diphosphate + Biomass: total + 60.3217 H+